2016_06_29_EIs (marichards/methanococcus): Ribonucleotide Reduction
Organism: an organism or community that the file does not name
4 reactions and 1 gene.

reaction | equation | compartment | EC | gene rule | PMID
rxn05232[c0]: Ribonucleotide reductase: ATP | trdrd + ATP -> trdox + H2O + dATP | cytosol | 1.17.4.2 | MMP0227 | -
rxn05236[c0]: Ribonucleotide reductase: UTP | trdrd + UTP -> trdox + H2O + dUTP | cytosol | 1.17.4.2 | MMP0227 | -
rxn05234[c0]: Ribonucleotide reductase: GTP | trdrd + GTP -> trdox + H2O + dGTP | cytosol | 1.17.4.2 | MMP0227 | -
rxn05235[c0]: Ribonucleotide reductase: CTP | trdrd + CTP -> trdox + H2O + dCTP | cytosol | 1.17.4.2 | MMP0227 | -